A KEGG organism pathway
Organism: Bibersteinia trehalosi USDA-ARS-USMARC-188 (Prokaryotes > Bacteria > other Gammaproteobacteria > Bibersteinia)
The steps and any description are KEGG's general ones. This genome's genes are matched to them by orthology.

Reactions
L-Methionine => S-Adenosyl-L-methionine. Orthophosphate + Diphosphate + S-Adenosyl-L-methionine <=> ATP + L-Methionine + H2O (R00177, EC 2.5.1.6). Catalysed by S-adenosylmethionine synthetase: F542_8060.
3-Dehydroshikimate => 3,5-Dehydroshikimate. 3-Dehydroshikimate + NADP+ <=> 3,5-Dehydroshikimate + NADPH + H+ (R12885, EC 1.1.1.25). Catalysed by shikimate dehydrogenase: F542_4740.

This pathway is Biosynthesis of various plant secondary metabolites - Bibersteinia trehalosi USDA-ARS-USMARC-188.
KEGG pathway btre00999
Class: Metabolism > Biosynthesis of other secondary metabolites
